A KEGG organism pathway
Organism: Clavibacter phaseoli (Prokaryotes > Bacteria > Actinomycetota > Clavibacter)
Projected from a reference pathway through KEGG orthologs, so not all of it need apply to this organism.

Reaction sequence 1:
(1) D-Fructose 6-phosphate => D-Glucosamine 6-phosphate. L-Glutamine + D-Fructose 6-phosphate <=> L-Glutamate + D-Glucosamine 6-phosphate (R00768, EC 2.6.1.16). Catalysed by glutamine---fructose-6-phosphate transaminase (isomerizing): glmS (FGI33_00400).
(2) D-Glucosamine 6-phosphate => alpha-D-Glucosamine 1-phosphate. alpha-D-Glucosamine 1-phosphate <=> D-Glucosamine 6-phosphate (R02060, EC 5.4.2.10). Catalysed by phosphoglucosamine mutase: FGI33_00390.
(3) alpha-D-Glucosamine 1-phosphate => N-Acetyl-alpha-D-glucosamine 1-phosphate. Acetyl-CoA + alpha-D-Glucosamine 1-phosphate <=> CoA + N-Acetyl-alpha-D-glucosamine 1-phosphate (R05332, EC 2.3.1.157). Catalysed by bifunctional UDP-N-acetylglucosamine pyrophosphorylase / glucosamine-1-phosphate N-acetyltransferase: glmU (FGI33_01775).
(4) N-Acetyl-alpha-D-glucosamine 1-phosphate => UDP-N-acetyl-alpha-D-glucosamine. UTP + N-Acetyl-alpha-D-glucosamine 1-phosphate <=> Diphosphate + UDP-N-acetyl-alpha-D-glucosamine (R00416, EC 2.7.7.23). Catalysed by bifunctional UDP-N-acetylglucosamine pyrophosphorylase / glucosamine-1-phosphate N-acetyltransferase: glmU.
(5) UDP-N-acetyl-alpha-D-glucosamine => UDP-N-acetyl-3-(1-carboxyvinyl)-D-glucosamine. Phosphoenolpyruvate + UDP-N-acetyl-alpha-D-glucosamine <=> UDP-N-acetyl-3-(1-carboxyvinyl)-D-glucosamine + Orthophosphate (R00660, EC 2.5.1.7). Catalysed by UDP-N-acetylglucosamine 1-carboxyvinyltransferase: murA (FGI33_06535).
(6) UDP-N-acetyl-3-(1-carboxyvinyl)-D-glucosamine => UDP-N-acetylmuramate. UDP-N-acetylmuramate + NAD+ <=> UDP-N-acetyl-3-(1-carboxyvinyl)-D-glucosamine + NADH + H+ (R03191, EC 1.3.1.98). Catalysed by UDP-N-acetylmuramate dehydrogenase: FGI33_14090. Alternatively: UDP-N-acetylmuramate + NADP+ <=> UDP-N-acetyl-3-(1-carboxyvinyl)-D-glucosamine + NADPH + H+ (R03192, EC 1.3.1.98). Catalysed by UDP-N-acetylmuramate dehydrogenase: FGI33_14090.

Reaction sequence 2:
(1) alpha-D-Glucose => alpha-D-Glucose 6-phosphate. ATP + alpha-D-Glucose <=> ADP + alpha-D-Glucose 6-phosphate (R01786, EC 2.7.1.2). Catalysed by glucokinase: FGI33_02415; glucokinase: FGI33_03735. Alternatively: Polyphosphate + alpha-D-Glucose <=> Polyphosphate + alpha-D-Glucose 6-phosphate (R02189, EC 2.7.1.63). Catalysed by polyphosphate glucokinase: FGI33_04995, FGI33_13265.
(2) alpha-D-Glucose 6-phosphate => D-Glucose 1-phosphate. D-Glucose 1-phosphate <=> alpha-D-Glucose 6-phosphate (R00959, EC 5.4.2.2). Catalysed by phosphoglucomutase: FGI33_10820.
(3) D-Glucose 1-phosphate => UDP-glucose. UTP + D-Glucose 1-phosphate <=> Diphosphate + UDP-glucose (R00289, EC 2.7.7.9). Catalysed by UTP--glucose-1-phosphate uridylyltransferase: galU (FGI33_01065).

Reaction sequence 3:
(1) D-Glucose 1-phosphate => dTDP-glucose. dTTP + D-Glucose 1-phosphate <=> Diphosphate + dTDP-glucose (R02328, EC 2.7.7.24). Catalysed by glucose-1-phosphate thymidylyltransferase: rfbA (FGI33_08230).
(2) dTDP-glucose => dTDP-4-oxo-6-deoxy-D-glucose. dTDP-glucose <=> dTDP-4-oxo-6-deoxy-D-glucose + H2O (R06513, EC 4.2.1.46). Catalysed by dTDP-glucose 4,6-dehydratase: rfbB (FGI33_08245).
(3) dTDP-4-oxo-6-deoxy-D-glucose <=> dTDP-4-dehydro-beta-L-rhamnose (R06514, EC 5.1.3.13). Catalysed by dTDP-4-dehydrorhamnose 3,5-epimerase: FGI33_08235.
(4) dTDP-4-dehydro-beta-L-rhamnose => dTDP-L-rhamnose. dTDP-L-rhamnose + NADP+ <=> dTDP-4-dehydro-beta-L-rhamnose + NADPH + H+ (R02777, EC 1.1.1.133). Catalysed by dTDP-4-dehydrorhamnose reductase: rfbD (FGI33_08250).

Reaction sequence 4:
(1) D-Fructose 6-phosphate <=> D-Mannose 6-phosphate. D-Mannose 6-phosphate <=> D-Fructose 6-phosphate (R00772, EC 5.3.1.8). Catalysed by mannose-6-phosphate isomerase: manA (FGI33_08160).
(2) D-Mannose 6-phosphate <=> D-Mannose 1-phosphate (R01818, EC 5.4.2.8). Catalysed by phosphomannomutase: FGI33_08125, FGI33_08355.
(3) D-Mannose 1-phosphate => GDP-mannose. GTP + D-Mannose 1-phosphate <=> Diphosphate + GDP-mannose (R00885, EC 2.7.7.13). Catalysed by mannose-1-phosphate guanylyltransferase: FGI33_08425.

Reaction sequence 5:
(1) alpha-D-Galactose => alpha-D-Galactose 1-phosphate. ATP + alpha-D-Galactose <=> ADP + alpha-D-Galactose 1-phosphate (R01092, EC 2.7.1.6). Catalysed by galactokinase: galK (FGI33_00705).
(2) alpha-D-Galactose 1-phosphate => UDP-alpha-D-galactose. UDP-glucose + alpha-D-Galactose 1-phosphate <=> D-Glucose 1-phosphate + UDP-alpha-D-galactose (R00955, EC 2.7.7.12). Catalysed by UDPglucose--hexose-1-phosphate uridylyltransferase: galT (FGI33_00710).

Reaction sequence 6:
(1) GDP-mannose => GDP-4-dehydro-6-deoxy-D-mannose. GDP-mannose <=> GDP-4-dehydro-6-deoxy-D-mannose + H2O (R00888, EC 4.2.1.47). Catalysed by GDPmannose 4,6-dehydratase: gmd (FGI33_05160).
(2) GDP-4-dehydro-6-deoxy-D-mannose => GDP-L-fucose. GDP-L-fucose + NADP+ <=> GDP-4-dehydro-6-deoxy-D-mannose + NADPH + H+ (R05692, EC 1.1.1.271). Catalysed by GDP-L-fucose synthase: FGI33_05165.

Reaction sequence 7:
(1) UDP-glucose <=> UDP-alpha-D-galactose (R00291, EC 5.1.3.2). Catalysed by UDP-glucose 4-epimerase: FGI33_06925, galE (FGI33_08155).
(2) UDP-alpha-D-galactose <=> UDP-alpha-D-galactofuranose (R00505, EC 5.4.99.9). Catalysed by UDP-galactopyranose mutase: glf (FGI33_08215).

Further reactions:
D-glycero-beta-D-manno-Heptose 7-phosphate => D-glycero-beta-D-manno-Heptose 1,7-bisphosphate. ATP + D-glycero-beta-D-manno-Heptose 7-phosphate <=> ADP + D-glycero-beta-D-manno-Heptose 1,7-bisphosphate (R05646, EC 2.7.1.167). Catalysed by D-beta-D-heptose 7-phosphate kinase / D-beta-D-heptose 1-phosphate adenosyltransferase: rfaE2 (FGI33_14495), FGI33_14600.
D-glycero-beta-D-manno-Heptose 1-phosphate => ADP-D-glycero-beta-D-manno-heptose. ATP + D-glycero-beta-D-manno-Heptose 1-phosphate <=> Diphosphate + ADP-D-glycero-beta-D-manno-heptose (R05644, EC 2.7.7.70). Catalysed by D-beta-D-heptose 7-phosphate kinase / D-beta-D-heptose 1-phosphate adenosyltransferase: rfaE2, FGI33_14600.
UDP-glucose => UDP-glucuronate. UDP-glucose + H2O + 2 NAD+ <=> UDP-glucuronate + 2 NADH + 2 H+ (R00286, EC 1.1.1.22). Catalysed by UDPglucose 6-dehydrogenase: FGI33_06100.
D-Glucose 1-phosphate => ADP-glucose. ATP + D-Glucose 1-phosphate <=> Diphosphate + ADP-glucose (R00948, EC 2.7.7.27). Catalysed by glucose-1-phosphate adenylyltransferase: FGI33_04550.
dTDP-6-deoxy-beta-L-talose <=> dTDP-L-rhamnose (R10279, EC 5.1.3.25). Catalysed by dTDP-L-rhamnose 4-epimerase: FGI33_01660.
alpha-D-Glucose 6-phosphate <=> D-Fructose 6-phosphate (R13199, EC 5.3.1.9). Catalysed by glucose-6-phosphate isomerase: FGI33_04465.
UDP-L-arabinose <=> UDP-L-arabinofuranose (R09009, EC 5.4.99.9). Catalysed by UDP-galactopyranose mutase: glf.
D-Fructose => D-Fructose 6-phosphate. ATP + D-Fructose <=> ADP + D-Fructose 6-phosphate (R00760, EC 2.7.1.4). Catalysed by fructokinase: FGI33_13850.

This pathway is Biosynthesis of nucleotide sugars - Clavibacter phaseoli.
KEGG pathway cpha01250
Class: Pathway map

Modules complete in this genome:
UDP-Glc biosynthesis, Glc => UDP-Glc (M00549)
UDP-Gal biosynthesis, Gal => UDP-Gal (M00554)
dTDP-L-Rha biosynthesis, Glc-1P => dTDP-L-Rha (M00793)
UDP-GlcNAc biosynthesis, prokaryotes, Fru-6P => UDP-GlcNAc (M00909)
UDP-MurNAc biosynthesis, Fru-6P => UDP-MurNAc (M00995)
GDP-L-Fuc biosynthesis, GDP-Man => GDP-L-Fuc (M01016)
UDP-Galf biosynthesis, UDP-Glc => UDP-Galf (M01004)
GDP-Man biosynthesis, Fru-6P => GDP-Man (M01000)
